bin9.mdl (vicru93/Community-scale-metabolic-modelling-in-AD): Valine, leucine and isoleucine biosynthesis
Organism: an organism or community that the file does not name
13 reactions and 20 genes.
The model file names no subsystems; reactions are grouped by the subsystem or pathway that their identifiers have in BiGG, VMH, KEGG or MetaCyc, so a group may be only a fragment of its pathway.

1. (R)-2,3-Dihydroxy-3-methylpentanoate:NADP+ oxidoreductase (isomerizing) (rxn03435_c0), EC 1.1.1.86
   NADP + 2,3-Dihydroxy-3-methylvalerate <=> NADPH + H+ + (R)-3-Hydroxy-3-methyl-2-oxopentanoate  (cytosol)
   Genes: bin9_IDBA_re-assembly_contigs.fa_assembly.RAST.CDS.97 or (bin9_IDBA_re-assembly_contigs.fa_assembly.RAST.CDS.97 and bin9_IDBA_re-assembly_contigs.fa_assembly.RAST.CDS.97_mRNA)
   KEGG R05068; MetaNetX MNXR100905, MNXR134506

2. (S)-2-Aceto-2-hydroxybutanoate:NADP+ oxidoreductase (isomerizing) (rxn03436_c0), EC 5.4.99.3, 1.1.1.86
   2-Aceto-2-hydroxybutanoate <=> (R)-3-Hydroxy-3-methyl-2-oxopentanoate  (cytosol)
   Genes: bin9_IDBA_re-assembly_contigs.fa_assembly.RAST.CDS.97 or (bin9_IDBA_re-assembly_contigs.fa_assembly.RAST.CDS.97 and bin9_IDBA_re-assembly_contigs.fa_assembly.RAST.CDS.97_mRNA)
   Rhea 25407; KEGG R05069; MetaNetX MNXR100903, MNXR134507

3. 3-Isopropylmalate hydro-lyase (rxn02811_c0), EC 4.2.1.33
   3-Isopropylmalate <=> H2O + 2-Isopropylmaleate  (cytosol)
   Genes: bin9_IDBA_re-assembly_contigs.fa_assembly.RAST.CDS.2103_mRNA and bin9_IDBA_re-assembly_contigs.fa_assembly.RAST.CDS.2102 and bin9_IDBA_re-assembly_contigs.fa_assembly.RAST.CDS.2103 and bin9_IDBA_re-assembly_contigs.fa_assembly.RAST.CDS.2102_mRNA
   Rhea 10678; KEGG R04001; MetaNetX MNXR100827, MNXR141683

4. 2-Isopropylmalate hydro-lyase (rxn02789_c0), EC 4.2.1.33
   2-Isopropylmalate <=> H2O + 2-Isopropylmaleate  (cytosol)
   Genes: (bin9_IDBA_re-assembly_contigs.fa_assembly.RAST.CDS.2102 and bin9_IDBA_re-assembly_contigs.fa_assembly.RAST.CDS.2102_mRNA) or (bin9_IDBA_re-assembly_contigs.fa_assembly.RAST.CDS.2103 and bin9_IDBA_re-assembly_contigs.fa_assembly.RAST.CDS.2103_mRNA)
   Rhea 16296; KEGG R03968; MetaNetX MNXR100826, MNXR132709

5. 3-Isopropylmalate:NAD+ oxidoreductase (rxn03062_c0), EC 1.1.1.85
   NAD + 3-Isopropylmalate <=> NADH + H+ + 2-isopropyl-3-oxosuccinate  (cytosol)
   Genes: bin9_IDBA_re-assembly_contigs.fa_assembly.RAST.CDS.2101 and bin9_IDBA_re-assembly_contigs.fa_assembly.RAST.CDS.2101_mRNA
   Rhea 10895; KEGG R04426; MetaNetX MNXR142034, MNXR100878

6. 2-Oxo-4-methyl-3-carboxypentanoate decarboxylation (rxn01208_c0)
   H+ + 2-isopropyl-3-oxosuccinate => CO2 + 4MOP  (cytosol)
   Rhea 25081, 25079; KEGG R01652; MetaNetX MNXR102180

7. (R)-2,3-Dihydroxy-3-methylpentanoate hydro-lyase (rxn03437_c0), EC 4.2.1.9
   2,3-Dihydroxy-3-methylvalerate => H2O + 3MOP  (cytosol)
   Genes: bin9_IDBA_re-assembly_contigs.fa_assembly.RAST.CDS.96_mRNA and bin9_IDBA_re-assembly_contigs.fa_assembly.RAST.CDS.96
   Rhea 27697, 27695; KEGG R05070; MetaNetX MNXR134508, MNXR97359

8. (2R,3S)-3-methylmalate:NAD+ oxidoreductase (rxn00735_c0), EC 1.1.1.85
   NADH + CO2 + 2-Oxobutyrate <=> NAD + D-erythro-3-Methylmalate  (cytosol)
   Genes: bin9_IDBA_re-assembly_contigs.fa_assembly.RAST.CDS.2101 and bin9_IDBA_re-assembly_contigs.fa_assembly.RAST.CDS.2101_mRNA
   Rhea 32718; KEGG R00994; MetaNetX MNXR106779

9. (R)-2,3-Dihydroxy-3-methylbutanoate:NADP+ oxidoreductase (isomerizing) (rxn03068_c0), EC 1.1.1.86
   NADP + 2,3-Dihydroxy-isovalerate <=> NADPH + H+ + 2-Oxo-3-hydroxyisovalerate  (cytosol)
   Genes: bin9_IDBA_re-assembly_contigs.fa_assembly.RAST.CDS.97 or (bin9_IDBA_re-assembly_contigs.fa_assembly.RAST.CDS.97 and bin9_IDBA_re-assembly_contigs.fa_assembly.RAST.CDS.97_mRNA)
   Rhea 31142; KEGG R04440; MetaNetX MNXR134439, MNXR100904

10. pyruvate:2-oxobutanoate acetaldehydetransferase (decarboxylating) (rxn08043_c0), EC 2.2.1.6
   Pyruvate + H+ + 2-Oxobutyrate => CO2 + 2-Aceto-2-hydroxybutanoate  (cytosol)
   Genes: bin9_IDBA_re-assembly_contigs.fa_assembly.RAST.CDS.2098 and bin9_IDBA_re-assembly_contigs.fa_assembly.RAST.CDS.1453_mRNA and bin9_IDBA_re-assembly_contigs.fa_assembly.RAST.CDS.2098_mRNA and bin9_IDBA_re-assembly_contigs.fa_assembly.RAST.CDS.1453 and bin9_IDBA_re-assembly_contigs.fa_assembly.RAST.CDS.2099 and bin9_IDBA_re-assembly_contigs.fa_assembly.RAST.CDS.2099_mRNA
   Rhea 27657, 27655; KEGG R08648; MetaNetX MNXR95260, MNXR135723

11. pyruvate:pyruvate acetaldehydetransferase (decarboxylating) (rxn15021_c0), EC 2.2.1.6, 4.1.3.18
   2 Pyruvate + H+ => CO2 + (2S)-2-hydroxy-2-methyl-3-oxobutanoate  (cytosol)
   Genes: bin9_IDBA_re-assembly_contigs.fa_assembly.RAST.CDS.2098 and bin9_IDBA_re-assembly_contigs.fa_assembly.RAST.CDS.1453_mRNA and bin9_IDBA_re-assembly_contigs.fa_assembly.RAST.CDS.2098_mRNA and bin9_IDBA_re-assembly_contigs.fa_assembly.RAST.CDS.1453 and bin9_IDBA_re-assembly_contigs.fa_assembly.RAST.CDS.2099 and bin9_IDBA_re-assembly_contigs.fa_assembly.RAST.CDS.2099_mRNA
   Rhea 25252; KEGG R00226; MetaNetX MNXR95271

12. (R)-2,3-Dihydroxy-3-methylbutanoate hydro-lyase (rxn15467_c0), EC 4.2.1.9
   (2R)-2,3-dihydroxy-3-methylbutanoate => H2O + 3-Methyl-2-oxobutanoate  (cytosol)
   Genes: bin9_IDBA_re-assembly_contigs.fa_assembly.RAST.CDS.96_mRNA and bin9_IDBA_re-assembly_contigs.fa_assembly.RAST.CDS.96
   Rhea 24812; KEGG R04441; MetaNetX MNXR97358

13. acetyl-CoA:3-methyl-2-oxobutanoate C-acetyltransferase (thioester-hydrolysing, carboxymethyl-forming) (rxn00902_c0), EC 2.3.3.13, 4.1.3.12
   H2O + Acetyl-CoA + 3-Methyl-2-oxobutanoate => CoA + H+ + 2-Isopropylmalate  (cytosol)
   Genes: bin9_IDBA_re-assembly_contigs.fa_assembly.RAST.CDS.1660_mRNA and bin9_IDBA_re-assembly_contigs.fa_assembly.RAST.CDS.2104 and bin9_IDBA_re-assembly_contigs.fa_assembly.RAST.CDS.2104_mRNA and bin9_IDBA_re-assembly_contigs.fa_assembly.RAST.CDS.1660
   Rhea 21527, 21525; KEGG R01213; MetaNetX MNXR100879, MNXR132738

Genes: bin9_IDBA_re-assembly_contigs.fa_assembly.RAST.CDS.1660_mRNA, bin9_IDBA_re-assembly_contigs.fa_assembly.RAST.CDS.2104, bin9_IDBA_re-assembly_contigs.fa_assembly.RAST.CDS.2104_mRNA, bin9_IDBA_re-assembly_contigs.fa_assembly.RAST.CDS.1660, bin9_IDBA_re-assembly_contigs.fa_assembly.RAST.CDS.97, bin9_IDBA_re-assembly_contigs.fa_assembly.RAST.CDS.97_mRNA, bin9_IDBA_re-assembly_contigs.fa_assembly.RAST.CDS.2103_mRNA, bin9_IDBA_re-assembly_contigs.fa_assembly.RAST.CDS.2102, bin9_IDBA_re-assembly_contigs.fa_assembly.RAST.CDS.2103, bin9_IDBA_re-assembly_contigs.fa_assembly.RAST.CDS.2102_mRNA, bin9_IDBA_re-assembly_contigs.fa_assembly.RAST.CDS.2101, bin9_IDBA_re-assembly_contigs.fa_assembly.RAST.CDS.2101_mRNA, bin9_IDBA_re-assembly_contigs.fa_assembly.RAST.CDS.96_mRNA, bin9_IDBA_re-assembly_contigs.fa_assembly.RAST.CDS.96, bin9_IDBA_re-assembly_contigs.fa_assembly.RAST.CDS.2098, bin9_IDBA_re-assembly_contigs.fa_assembly.RAST.CDS.1453_mRNA, bin9_IDBA_re-assembly_contigs.fa_assembly.RAST.CDS.2098_mRNA, bin9_IDBA_re-assembly_contigs.fa_assembly.RAST.CDS.1453, bin9_IDBA_re-assembly_contigs.fa_assembly.RAST.CDS.2099, bin9_IDBA_re-assembly_contigs.fa_assembly.RAST.CDS.2099_mRNA